One subsystem of AGORA2 Lachnospiraceae bacterium 1 1 57FAA, a genome-scale metabolic model of Lachnospiraceae bacterium 1 1 57FAA, version 2.01: 3 reactions and 5 genes.
Reactions are grouped by the subsystem they have in other AGORA2 strains.

1. prephenate dehydrogenase, EC 1.3.1.12
   Nicotinamide adenine dinucleotide + Prephenate -> 3-(4-hydroxyphenyl)pyruvate + Carbon dioxide + Nicotinamide adenine dinucleotide - reduced  (cytoplasm)
   Genes: HMPREF0990_RS10755
   MetaNetX MNXR4402

2. Tyrosine Transaminase, EC 2.6.1.1, 2.6.1.5, 2.6.1.57, 2.6.1.9
   2-Oxoglutarate + L-tyrosine <-> 3-(4-hydroxyphenyl)pyruvate + L-glutamate  (cytoplasm)
   Genes: HMPREF0990_RS00665 or HMPREF0990_RS12685 or HMPREF0990_RS00245 or HMPREF0990_RS00665 or (HMPREF0990_RS00660 and unknown gene)
   KEGG R00734; MetaNetX MNXR105000

3. PrephenateNADP+ oxidoreductase(decarboxylating), EC 1.3.1.13
   Nicotinamide adenine dinucleotide phosphate + Prephenate -> 3-(4-hydroxyphenyl)pyruvate + Carbon dioxide + Nicotinamide adenine dinucleotide phosphate - reduced  (cytoplasm)
   Genes: HMPREF0990_RS10755
   MetaNetX MNXR4403

Subsystem: Tyrosine metabolism